Phenylalanine, tyrosine and tryptophan biosynthesis in Bifidobacterium longum (strain DJO10A)
Subsystem of Path2Models BMID000000140948, a genome-scale metabolic model of Bifidobacterium longum (strain DJO10A). It holds 29 reactions and 35 genes.
The model assigns no subsystems; reactions are grouped by the KEGG pathway of their KEGG reaction, so a group may be only a fragment of its pathway. Arrows are two-way because the pipeline did not curate directions.

- H2O + D-glyceraldehyde 3-phosphate + L-tryptophan zwitterion ⇌ L-serine + (1S,2R)-1-C-(indol-3-yl)glycerol 3-phosphate(2-) in the intracellular. L-serine hydro-lyase [adding 1-C-(indol-3-yl)glycerol 3-phosphate; L-tryptophan and glyceraldehyde-3-phosphate-forming] (EC 4.2.1.20), encoded by BLD_0482 or BLD_0483 or MetaCyc_GJB4_502_MONOMER.
- indole + D-glyceraldehyde 3-phosphate ⇌ (1S,2R)-1-C-(indol-3-yl)glycerol 3-phosphate(2-) in the intracellular. (1S,2R)-1-C-(indol-3-yl)glycerol 3-phosphate D-glyceraldehyde-3-phosphate-lyase (EC 4.1.2.8, 4.2.1.20), encoded by BLD_0482 or MetaCyc_GJB4_501_MONOMER or MetaCyc_GJB4_502_MONOMER.
- H(+) + 1-(2-carboxylatophenylamino)-1-deoxy-D-ribulose 5-phosphate(3-) ⇌ CO(2) + H2O + (1S,2R)-1-C-(indol-3-yl)glycerol 3-phosphate(2-) in the intracellular. 1-(2-Carboxyphenylamino)-1-deoxy-D-ribulose-5-phosphate carboxy-lyase(cyclizing) (EC 4.1.1.48), encoded by MetaCyc_GJB4_300_MONOMER.
- H(+) + prephenate ⇌ CO(2) + H2O + keto-phenylpyruvate in the intracellular. prephenate hydro-lyase (decarboxylating; phenylpyruvate-forming) (EC 1.3.1.12, 4.2.1.51, 4.2.1.91), encoded by BLD_0248 or MetaCyc_GJB4_257_MONOMER.
- H(+) + L-arogenate(1-) ⇌ CO(2) + H2O + L-phenylalanine in the intracellular. L-arogenate hydro-lyase (decarboxylating; L-phenylalanine-forming) (EC 4.2.1.51, 4.2.1.91), encoded by BLD_0248.
- prephenate + NAD(+) ⇌ NADH(2-) + CO(2) + 3-(4-hydroxyphenyl)pyruvate in the intracellular. Prephenate:NAD+ oxidoreductase(decarboxylating) (EC 1.3.1.12, 1.3.1.43, 1.3.1.52), encoded by BLD_0249 or MetaCyc_GJB4_258_MONOMER.
- 2-oxoglutarate + L-tyrosine zwitterion ⇌ 3-(4-hydroxyphenyl)pyruvate + L-glutamate in the intracellular. L-tyrosine:2-oxoglutarate aminotransferase (EC 2.6.1.1, 2.6.1.5, 2.6.1.57, 2.6.1.9), encoded by BLD_0522 or BLD_0153 or MetaCyc_GJB4_1673_MONOMER.
- CO(2) + 3-(4-hydroxyphenyl)pyruvate + NADPH ⇌ NADP(+) + prephenate in the intracellular. Prephenate:NADP+ oxidoreductase(decarboxylating) (EC 1.3.1.13, 1.3.1.43), encoded by BLD_0249 or MetaCyc_GJB4_258_MONOMER.
- H(+) + NADPH + 3-Dehydroshikimate ⇌ NADP(+) + shikimate in the intracellular. Shikimate:NADP+ 3-oxidoreductase (EC 1.1.1.25, 1.1.1.282), encoded by BLD_0429 or MetaCyc_GJB4_442_MONOMER.
- H(+) + 3-phosphoshikimate + ADP ⇌ ATP + shikimate in the intracellular. ATP:shikimate 3-phosphotransferase (EC 2.7.1.71), encoded by BLD_0611 or MetaCyc_GJB4_631_MONOMER.
- 3-Dehydroshikimate + pyrroloquinoline quinol(3-) ⇌ pyrroloquinoline quinone + shikimate in the intracellular. Shikimate:pyrroloquinoline-quinone 3-oxidoreductase (EC 1.1.5.8, 1.1.99.25), encoded by BLD_0429.
- H(+) + NADH(2-) + 3-Dehydroshikimate ⇌ shikimate + NAD(+) in the intracellular. shikimate:NAD+ 3-oxidoreductase (EC 1.1.1.-, 1.1.1.25, 1.1.1.282), encoded by BLD_0429.
- H2O + NAD(+) + L-phenylalanine ⇌ H(+) + NADH(2-) + NH4(+) + keto-phenylpyruvate in the intracellular. L-phenylalanine:NAD+ oxidoreductase (deaminating) (EC 1.4.1.20, 1.4.1.9), encoded by BLD_0153 or BLD_0522.
- H(+) + anthranilate + H2O + pyruvate ⇌ NH4(+) + chorismate(2-) in the intracellular. chorismate pyruvate-lyase (amino-accepting; anthranilate-forming) (EC 4.1.3.27), encoded by BLD_0413.
- chorismate(2-) + phosphate ⇌ 5-O-(1-carboxylatovinyl)-3-phosphonatoshikimate in the intracellular. 5-O-(1-Carboxyvinyl)-3-phosphoshikimate phosphate-lyase (chorismate-forming) (EC 4.2.3.5), encoded by BLD_0612 or MetaCyc_GJB4_632_MONOMER.
- 3-phosphoshikimate + phosphoenolpyruvate ⇌ 5-O-(1-carboxylatovinyl)-3-phosphonatoshikimate + phosphate in the intracellular. Phosphoenolpyruvate:3-phosphoshikimate 5-O-(1-carboxyvinyl)-transferase (EC 2.5.1.19), encoded by BLD_0723 or MetaCyc_GJB4_748_MONOMER.
- H(+) + anthranilate + pyruvate + L-glutamate ⇌ chorismate(2-) + L-glutamine zwitterion in the intracellular. Chorismate pyruvate-lyase (amino-accepting) (EC 4.1.3.27), encoded by BLD_0413 or MetaCyc_GJB4_300_MONOMER.
- chorismate(2-) ⇌ prephenate in the intracellular. Chorismate pyruvatemutase (EC 5.4.99.5), encoded by BLD_0248 or BLD_1199 or MetaCyc_GJB4_1237_MONOMER.
- H2O + dioxygen + L-phenylalanine ⇌ NH4(+) + keto-phenylpyruvate + hydrogen peroxide in the intracellular. L-Phenylalanine:oxygen oxidoreductase (deaminating) (EC 1.4.3.2), encoded by BLD_0153 or BLD_0522.
- H(+) + H2O + dioxygen + L-tyrosine zwitterion ⇌ H(+) + NH4(+) + 3-(4-hydroxyphenyl)pyruvate + hydrogen peroxide in the intracellular. L-Tyrosine:oxygen oxidoreductase (deaminating) (EC 1.4.3.2), encoded by BLD_0153 or BLD_0522.
- pyruvate + L-tyrosine zwitterion ⇌ 3-(4-hydroxyphenyl)pyruvate + L-alanine zwitterion in the intracellular. L-tyrosine:pyruvate aminotransferase (EC 2.6.1.58), encoded by BLD_0153 or BLD_0522.
- pyruvate + L-phenylalanine ⇌ keto-phenylpyruvate + L-alanine zwitterion in the intracellular. L-phenylalanine:pyruvate aminotransferase (EC 2.6.1.58), encoded by BLD_0153 or BLD_0522.
- 2-oxoglutarate + L-phenylalanine ⇌ keto-phenylpyruvate + L-glutamate in the intracellular. L-Phenylalanine:2-oxoglutarate aminotransferase (EC 2.6.1.1, 2.6.1.24, 2.6.1.42, 2.6.1.5, 2.6.1.57, 2.6.1.58, 2.6.1.60, 2.6.1.7, 2.6.1.9), encoded by BLD_0153 or BLD_0522 or MetaCyc_GJB4_61_MONOMER or MetaCyc_GJB4_1473_MONOMER or MetaCyc_GJB4_1988_MONOMER or MetaCyc_GJB4_541_MONOMER or MetaCyc_GJB4_1673_MONOMER.
- H2O + L-tryptophan zwitterion ⇌ indole + L-serine in the intracellular. L-serine hydro-lyase (adding indole; L-tryptophan-forming) (EC 4.2.1.122, 4.2.1.20), encoded by BLD_0483 or BLD_0482 or MetaCyc_GJB4_502_MONOMER.
- H2O + D-erythrose 4-phosphate(2-) + phosphoenolpyruvate ⇌ 7-phospho-2-dehydro-3-deoxy-D-arabino-heptonate + phosphate in the intracellular. Phosphoenolpyruvate:D-erythrose-4-phosphate C-(1-carboxyvinyl)transferase (phosphate hydrolysing, 2-carboxy-2-oxoethyl-forming) (EC 2.5.1.54, 4.1.2.15), encoded by BLD_1077 or BLD_1078 or MetaCyc_GJB4_1110_MONOMER or MetaCyc_GJB4_1111_MONOMER.
- (-)-3-dehydroquinate + phosphate ⇌ 7-phospho-2-dehydro-3-deoxy-D-arabino-heptonate in the intracellular. 2-Dehydro-3-deoxy-D-arabino-heptonate 7-phosphate phosphate-lyase (cyclyzing) (EC 4.2.3.4, 4.6.1.3), encoded by BLD_0611 or MetaCyc_GJB4_631_MONOMER.
- anthranilate + 5-phosphoribosyl diphosphate ⇌ diphosphate(3-) + N-(5-phosphonato-beta-D-ribosyl)anthranilate in the intracellular. N-(5-Phospho-D-ribosyl)anthranilate:pyrophosphate phosphoribosyl-transferase (EC 2.4.2.18), encoded by BLD_0290 or MetaCyc_GJB4_300_MONOMER.
- N-(5-phosphonato-beta-D-ribosyl)anthranilate ⇌ 1-(2-carboxylatophenylamino)-1-deoxy-D-ribulose 5-phosphate(3-) in the intracellular. N-(5-Phospho-beta-D-ribosyl)anthranilate ketol-isomerase (EC 5.3.1.24), encoded by MetaCyc_GJB4_164_MONOMER.
- H2O + 3-Dehydroshikimate ⇌ (-)-3-dehydroquinate in the intracellular. 3-Dehydroquinate hydro-lyase (EC 4.2.1.10), encoded by BLD_0610 or MetaCyc_GJB4_630_MONOMER.

Genes: BLD_0482, BLD_0483, MetaCyc_GJB4_502_MONOMER, BLD_0522, BLD_0153, MetaCyc_GJB4_1673_MONOMER, MetaCyc_GJB4_61_MONOMER, MetaCyc_GJB4_1473_MONOMER, MetaCyc_GJB4_1988_MONOMER, MetaCyc_GJB4_541_MONOMER, BLD_1077, BLD_1078, MetaCyc_GJB4_1110_MONOMER, MetaCyc_GJB4_1111_MONOMER, BLD_0612, MetaCyc_GJB4_632_MONOMER, MetaCyc_GJB4_501_MONOMER, BLD_0290, MetaCyc_GJB4_300_MONOMER, BLD_0413, BLD_0248, BLD_1199, MetaCyc_GJB4_1237_MONOMER, MetaCyc_GJB4_257_MONOMER, BLD_0249, MetaCyc_GJB4_258_MONOMER, BLD_0723, MetaCyc_GJB4_748_MONOMER, BLD_0611, MetaCyc_GJB4_631_MONOMER, BLD_0429, MetaCyc_GJB4_442_MONOMER, BLD_0610, MetaCyc_GJB4_630_MONOMER, MetaCyc_GJB4_164_MONOMER